Alanine, aspartate and glutamate metabolism in Ligilactobacillus salivarius
Subsystem of Lactobacillus salivarius strain KLW010 (Tjmoutinho/Lactobacillus), a genome-scale metabolic model of Ligilactobacillus salivarius. It holds 11 reactions and 15 genes.
The model file names no subsystems; reactions are grouped by the subsystem or pathway that their identifiers have in BiGG, VMH, KEGG or MetaCyc, so a group may be only a fragment of its pathway.

1. Succinate-semialdehyde:NADP+ oxidoreductase (rxn00509_c), EC 1.2.1.16, 1.2.1.79
   H2O + NADP + 4-Oxobutanoate -> NADPH + Succinate + 2 H+  (cytosol)
   Genes: 1624__SBML_DOTdSBML_DOT__peg_._417

2. N-Acetyl-L-aspartate amidohydrolase (rxn00345_c), EC 3.5.1.15
   H2O + N-Acetyl-L-aspartate <-> Acetate + L-Aspartate  (cytosol)
   Genes: 1624__SBML_DOTdSBML_DOT__peg_._1213

3. L-Aspartate:ammonia ligase (AMP-forming) (rxn00340_c), EC 6.3.1.1, 6.3.5.4
   ATP + NH3 + L-Aspartate -> PPi + AMP + 2 H+ + L-Asparagine  (cytosol)
   Genes: 1624__SBML_DOTdSBML_DOT__peg_._1625

4. L-Asparagine amidohydrolase (rxn00342_c), EC 3.5.1.1, 3.5.1.38
   H2O + L-Asparagine -> NH3 + L-Aspartate  (cytosol)
   Genes: 1624__SBML_DOTdSBML_DOT__peg_._2303 or 1624__SBML_DOTdSBML_DOT__peg_._438

5. L-Aspartate:2-oxoglutarate aminotransferase (rxn00260_c), EC 2.6.1.1
   2-Oxoglutarate + L-Aspartate <-> L-Glutamate + Oxaloacetate  (cytosol)
   Genes: 1624__SBML_DOTdSBML_DOT__peg_._335 or 1624__SBML_DOTdSBML_DOT__peg_._734 or 1624__SBML_DOTdSBML_DOT__peg_._888

6. L-Glutamate:ammonia ligase (ADP-forming) (rxn00187_c), EC 6.3.1.2
   ATP + NH3 + L-Glutamate -> ADP + Phosphate + L-Glutamine + H+  (cytosol)
   Genes: 1624__SBML_DOTdSBML_DOT__peg_._1136

7. L-Glutamate:NADP+ oxidoreductase (deaminating) (rxn00184_c), EC 1.4.1.3, 1.4.1.4
   H2O + NADP + L-Glutamate <-> NADPH + NH3 + 2-Oxoglutarate + H+  (cytosol)
   Genes: 1624__SBML_DOTdSBML_DOT__peg_._416

8. L-Citrulline:L-aspartate ligase (AMP-forming) (rxn01434_c), EC 6.3.4.5
   ATP + L-Aspartate + Citrulline <-> PPi + AMP + 2 H+ + L-Argininosuccinate  (cytosol)
   Genes: 1624__SBML_DOTdSBML_DOT__peg_._1968 or 1624__SBML_DOTdSBML_DOT__peg_._883

9. 2-(Nomega-L-arginino)succinate arginine-lyase (fumarate-forming) (rxn00802_c), EC 4.3.2.1
   L-Argininosuccinate <-> L-Arginine + Fumarate  (cytosol)
   Genes: 1624__SBML_DOTdSBML_DOT__peg_._1969 or 1624__SBML_DOTdSBML_DOT__peg_._884

10. Succinate-semialdehyde:NAD+ oxidoreductase (rxn00508_c), EC 1.2.1.16, 1.2.1.24
   H2O + NAD + 4-Oxobutanoate -> NADH + Succinate + 2 H+  (cytosol)
   Genes: 1624__SBML_DOTdSBML_DOT__peg_._417

11. Carbon-dioxide:ammonia ligase (ADP-forming,carbamate-phosphorylating) (rxn00113_c), EC 6.3.4.16, 6.3.4.16-
   H2O + 2 ATP + CO2 + NH3 <-> 2 ADP + Phosphate + 3 H+ + Carbamoylphosphate  (cytosol)
   Genes: 1624__SBML_DOTdSBML_DOT__peg_._1739